# Lipopolysaccharide biosynthesis - Acinetobacter baumannii SDF
KEGG pathway abm00540
Organism: Acinetobacter baumannii SDF (Prokaryotes > Bacteria > other Gammaproteobacteria > Acinetobacter)
Projected from a reference pathway through KEGG orthologs, so not all of it need apply to this organism.
Class: Metabolism > Glycan biosynthesis and metabolism

Lipopolysaccharide (LPS) is the major component of the outer membrane of Gram-negative bacteria consisting of three domains: a hydrophobic anchor called lipid A, a non-repeating core oligosaccharide (OS) and a repetitive glycan polymer called O-antigen or O-polysaccharide (O-PS). The enzymes for the biosynthesis of lipid A are well conserved among Gram-negative bacterial species. The core OS connecting lipid A with O-antigen is divided into inner and outer parts. Five core types, K-12 and R1-R4, are identified in Escherichia coli, with the common inner part composed of Kdo (ketodeoxyoctulosonic acid) and Hep (heptose) residues and the outer part made of various sugar residues. O-antigen is the most variable part used for serotyping of pathogenic Escherichia coli, where about 170 types are known. All three domains are involved in toxicity, pathogenicity, antimicrobial resistance and other activities.

## KDO2-lipid A biosynthesis, Raetz pathway, LpxL-LpxM type (module M00060, partly present)
(1) UDP-N-acetyl-alpha-D-glucosamine => UDP-3-O-(3-hydroxytetradecanoyl)-N-acetylglucosamine. (3R)-3-Hydroxytetradecanoyl-[acyl-carrier protein] + UDP-N-acetyl-alpha-D-glucosamine <=> Acyl-carrier protein + UDP-3-O-(3-hydroxytetradecanoyl)-N-acetylglucosamine (R04567, EC 2.3.1.129). Catalysed by UDP-N-acetylglucosamine acyltransferase: lpxA (ABSDF1690).
(2) UDP-3-O-(3-hydroxytetradecanoyl)-N-acetylglucosamine => UDP-3-O-(3-hydroxytetradecanoyl)-D-glucosamine. UDP-3-O-(3-hydroxytetradecanoyl)-N-acetylglucosamine + H2O <=> UDP-3-O-(3-hydroxytetradecanoyl)-D-glucosamine + Acetate (R04587, EC 3.5.1.108). Catalysed by UDP-3-O-[3-hydroxymyristoyl] N-acetylglucosamine deacetylase: lpxC (ABSDF3466).
(3) UDP-3-O-(3-hydroxytetradecanoyl)-D-glucosamine => UDP-2,3-bis(3-hydroxytetradecanoyl)glucosamine. UDP-3-O-(3-hydroxytetradecanoyl)-D-glucosamine + (3R)-3-Hydroxytetradecanoyl-[acyl-carrier protein] <=> UDP-2,3-bis(3-hydroxytetradecanoyl)glucosamine + Acyl-carrier protein (R04550, EC 2.3.1.191). Catalysed by UDP-3-O-[3-hydroxymyristoyl] glucosamine N-acyltransferase: lpxD (ABSDF1688).
(4) UDP-2,3-bis(3-hydroxytetradecanoyl)glucosamine => Lipid X. UDP-2,3-bis(3-hydroxytetradecanoyl)glucosamine + H2O <=> UMP + Lipid X (R04549, EC 3.6.1.54). Catalysed by UDP-2,3-diacylglucosamine hydrolase: lpxH (ABSDF1629).
(5) UDP-2,3-bis(3-hydroxytetradecanoyl)glucosamine + Lipid X => Lipid A disaccharide. UDP-2,3-bis(3-hydroxytetradecanoyl)glucosamine + Lipid X <=> UDP + Lipid A disaccharide (R04606, EC 2.4.1.182). Catalysed by lipid-A-disaccharide synthase: lpxB (ABSDF1889).
(6) Lipid A disaccharide => 2,3,2'3'-Tetrakis(3-hydroxytetradecanoyl)-D-glucosaminyl-1,6-beta-D-glucosamine 1,4'-bisphosphate. ATP + Lipid A disaccharide <=> ADP + 2,3,2'3'-Tetrakis(3-hydroxytetradecanoyl)-D-glucosaminyl-1,6-beta-D-glucosamine 1,4'-bisphosphate (R04657, EC 2.7.1.130). Catalysed by tetraacyldisaccharide 4'-kinase: lpxK (ABSDF1723).
(7) 2,3,2'3'-Tetrakis(3-hydroxytetradecanoyl)-D-glucosaminyl-1,6-beta-D-glucosamine 1,4'-bisphosphate => 3-Deoxy-D-manno-octulosonyl-lipid IV(A). 2,3,2'3'-Tetrakis(3-hydroxytetradecanoyl)-D-glucosaminyl-1,6-beta-D-glucosamine 1,4'-bisphosphate + CMP-3-deoxy-D-manno-octulosonate <=> 3-Deoxy-D-manno-octulosonyl-lipid IV(A) + CMP (R04658, EC 2.4.99.12). Catalysed by 3-deoxy-D-manno-octulosonic-acid transferase: kdtA (ABSDF3441).
(8) 3-Deoxy-D-manno-octulosonyl-lipid IV(A) => KDO2-lipid IVA. 3-Deoxy-D-manno-octulosonyl-lipid IV(A) + CMP-3-deoxy-D-manno-octulosonate <=> KDO2-lipid IVA + CMP (R05074, EC 2.4.99.13). Catalysed by 3-deoxy-D-manno-octulosonic-acid transferase: kdtA.
(9) KDO2-lipid IVA => Lauroyl-KDO2-lipid IV(A). Dodecanoyl-[acyl-carrier protein] + KDO2-lipid IVA <=> Lauroyl-KDO2-lipid IV(A) + Acyl-carrier protein (R05146, EC 2.3.1.241). Catalysed by Kdo2-lipid IVA lauroyltransferase/acyltransferase: ABSDF0888, htrB (ABSDF3081).
(10) Lauroyl-KDO2-lipid IV(A) => KDO2-lipid A. Reaction R05075. No gene is listed for this step.

## Further reactions
* KDO2-lipid A => (S)-2-Hydroxymyristate-modified lipid A. KDO2-lipid A + 2-Oxoglutarate + Oxygen <=> (S)-2-Hydroxymyristate-modified lipid A + Succinate + CO2 (R12210, EC 1.14.11.-). Catalysed by beta-hydroxylase: lpxO (ABSDF3218).
* D-Arabinose 5-phosphate => 3-Deoxy-D-manno-octulosonate 8-phosphate. 3-Deoxy-D-manno-octulosonate 8-phosphate + Orthophosphate <=> Phosphoenolpyruvate + D-Arabinose 5-phosphate + H2O (R03254, EC 2.5.1.55). Catalysed by 2-dehydro-3-deoxyphosphooctonate aldolase (KDO 8-P synthase): kdsA (ABSDF2033).
* 3-Deoxy-D-manno-octulosonate 8-phosphate => 3-Deoxy-D-manno-octulosonate. 3-Deoxy-D-manno-octulosonate 8-phosphate + H2O <=> 3-Deoxy-D-manno-octulosonate + Orthophosphate (R03350, EC 3.1.3.45). Catalysed by 3-deoxy-D-manno-octulosonate 8-phosphate phosphatase (KDO 8-P phosphatase): kdsC (ABSDF2323).
* 3-Deoxy-D-manno-octulosonate => CMP-3-deoxy-D-manno-octulosonate. CTP + 3-Deoxy-D-manno-octulosonate <=> Diphosphate + CMP-3-deoxy-D-manno-octulosonate (R03351, EC 2.7.7.38). Catalysed by 3-deoxy-manno-octulosonate cytidylyltransferase (CMP-KDO synthetase): kdsB (ABSDF1724).
* Octadecanoyl-[acyl-carrier protein] + H. pylori KDO2-lipid IVA <=> Stearoyl-KDO2-lipid IVA + Acyl-carrier protein (R12193, EC 2.3.1.-). Catalysed by Kdo2-lipid IVA lauroyltransferase/acyltransferase: ABSDF0888, htrB.
* D-Arabinose 5-phosphate <=> D-Ribulose 5-phosphate (R01530, EC 5.3.1.13). Catalysed by arabinose-5-phosphate isomerase: kdsD (ABSDF2324).
* 3-Deoxy-D-manno-octulosonyl-lipid IV(A) + CMP-3-deoxy-D-manno-octulosonate <=> Di[3-deoxy-D-manno-octulosonyl]-lipid IV(A) + CMP (R06285, EC 2.4.99.13). Catalysed by 3-deoxy-D-manno-octulosonic-acid transferase: kdtA.
